A KEGG organism pathway
Organism: Mesorhizobium sp. Pch-S (Prokaryotes > Bacteria > Alphaproteobacteria > Mesorhizobium)
Derived from the reference map by orthology, which does not show that the pathway is active here.

Reaction sequence 1 (genes listed for only part of it)
1. D-Glucose 1-phosphate => UDP-glucose. UTP + D-Glucose 1-phosphate <=> Diphosphate + UDP-glucose (R00289, EC 2.7.7.9). Catalysed by UTP--glucose-1-phosphate uridylyltransferase: C1M53_12885, galU (C1M53_17955).
2. UDP-glucose => Amylose. Reaction R00292. No gene is listed for this step.
3. From the substrate of step 1: D-Glucose 1-phosphate => ADP-glucose. ATP + D-Glucose 1-phosphate <=> Diphosphate + ADP-glucose (R00948, EC 2.7.7.27). Catalysed by glucose-1-phosphate adenylyltransferase: glgC (C1M53_01070).
4. ADP-glucose => Amylose. ADP-glucose + Amylose <=> ADP + Amylose (R02421, EC 2.4.1.21). Catalysed by starch synthase: C1M53_01065.
5. Amylose <=> Starch (R02110, EC 2.4.1.18). Catalysed by 1,4-alpha-glucan branching enzyme: C1M53_01075.

Reaction sequence 2
1. Starch => D-Glucose 1-phosphate. Starch + Orthophosphate <=> Amylose + D-Glucose 1-phosphate (R02111, EC 2.4.1.1). Catalysed by glycogen phosphorylase: C1M53_01080; glycogen debranching enzyme: glgX (C1M53_01050).
2. D-Glucose 1-phosphate <=> D-Glucose 6-phosphate (R08639, EC 5.4.2.2). Catalysed by phosphoglucomutase: C1M53_01060; phosphomannomutase / phosphoglucomutase: C1M53_01000.

Further reactions
* D-Glucose => D-Glucose 6-phosphate. ATP + D-Glucose <=> ADP + D-Glucose 6-phosphate (R00299, EC 2.7.1.2). Catalysed by glucokinase: C1M53_10475.
* D-Glucose 6-phosphate <=> D-Fructose 6-phosphate (R00771, EC 5.3.1.9). Catalysed by glucose-6-phosphate isomerase: C1M53_09200.
* UDP-glucose + D-Glucose 6-phosphate => alpha,alpha'-Trehalose 6-phosphate. UDP-glucose + alpha-D-Glucose 6-phosphate <=> UDP + alpha,alpha'-Trehalose 6-phosphate (R02737, EC 2.4.1.15). Catalysed by trehalose 6-phosphate synthase/phosphatase: C1M53_30715.
* alpha,alpha'-Trehalose 6-phosphate => alpha,alpha-Trehalose. alpha,alpha'-Trehalose 6-phosphate + H2O <=> alpha,alpha-Trehalose + Orthophosphate (R02778, EC 3.1.3.12). Catalysed by trehalose 6-phosphate synthase/phosphatase: C1M53_30715.
* Cellobiose => D-Glucose. Cellobiose + H2O <=> 2 D-Glucose (R00306, EC 3.2.1.21). Catalysed by beta-glucosidase: C1M53_08520, C1M53_18195.
* Cellulose => Cellodextrin. Cellulose + H2O <=> Cellulose + Cellodextrin (R11307, EC 3.2.1.4). Catalysed by endoglucanase: C1M53_04335, C1M53_10875, C1M53_14785.
* Cellodextrin => Cellobiose + D-Glucose. Cellodextrin + (n-2) H2O <=> (n-2) D-Glucose + Cellobiose (R02887, EC 3.2.1.21). Catalysed by beta-glucosidase: C1M53_08520, C1M53_18195.
* Cellodextrin <=> Cellobiose (R11308, EC 3.2.1.4). Catalysed by endoglucanase: C1M53_04335, C1M53_10875, C1M53_14785.
* Maltose => D-Glucose. Maltose + H2O <=> 2 D-Glucose (R00028, EC 3.2.1.20). Catalysed by alpha-glucosidase: C1M53_01045, C1M53_03105.
* Sucrose => D-Glucose + D-Fructose. Sucrose + H2O <=> D-Fructose + D-Glucose (R00801, EC 3.2.1.20). Catalysed by alpha-glucosidase: C1M53_01045, C1M53_03105.
* D-Fructose => D-Fructose 6-phosphate. ATP + D-Fructose <=> ADP + D-Fructose 6-phosphate (R00760, EC 2.7.1.4). Catalysed by fructokinase: C1M53_01110.
* UDP-glucose => Cellulose. UDP-glucose + Cellulose <=> UDP + Cellulose (R02889, EC 2.4.1.12). Catalysed by cellulose synthase (UDP-forming): bcsA (C1M53_04130).
* beta-D-Glucoside => D-Glucose. beta-D-Glucoside + H2O <=> D-Glucose + ROH (R03527, EC 3.2.1.21). Catalysed by beta-glucosidase: C1M53_08520, C1M53_18195.

The pathway described above: Starch and sucrose metabolism - Mesorhizobium sp. Pch-S
KEGG pathway mesp00500
Class: Metabolism > Carbohydrate metabolism

Modules complete in this genome
* Glycogen biosynthesis, glucose-1P => glycogen/starch (M00854)
